One subsystem of S65_minglc_871_04-11-2021 (andreas-wagner-uzh/community-assembly-2022), a genome-scale metabolic model of an organism or community that the file does not name: 4 reactions.
The model file names no subsystems; reactions are grouped by the subsystem or pathway that their identifiers have in BiGG, VMH, KEGG or MetaCyc, so a group may be only a fragment of its pathway.

reaction | equation | compartment | EC | gene rule | PMID
Dihydrofolate:NAD+ oxidoreductase | NAD + dhf ⇌ NADH + H+ + Folate | cytosol | - | - | -
5,6,7,8-Tetrahydrofolate:NAD+ oxidoreductase | 2 NADH + 2 H+ + Folate → 2 NAD + Tetrahydrofolate | cytosol | - | - | -
dihydrofolate reductase | 2 NADPH + 2 H+ + Folate → 2 NADP + Tetrahydrofolate | cytosol | - | - | -
5,10-methylenetetrahydrofolate:NAD+ oxidoreductase | NAD + 5-10-Methylenetetrahydrofolate ⇌ NADH + methf | cytosol | - | - | -

Subsystem: One carbon pool by folate